# Lipoic acid metabolism - Leptospira interrogans serovar Lai 56601
KEGG pathway lil00785
Organism: Leptospira interrogans serovar Lai 56601 (Prokaryotes > Bacteria > Spirochaetota > Leptospira)
The steps and any description are KEGG's general ones. This genome's genes are matched to them by orthology.
Class: Metabolism > Metabolism of cofactors and vitamins

## Pyruvate oxidation, pyruvate => acetyl-CoA (module M00307, complete in this genome)
1. Pyruvate + Thiamin diphosphate => 2-(alpha-Hydroxyethyl)thiamine diphosphate. Pyruvate + Thiamin diphosphate <=> 2-(alpha-Hydroxyethyl)thiamine diphosphate + CO2 (R00014, EC 1.2.4.1). Catalysed by pyruvate dehydrogenase E1 component subunit alpha: acoA (LA_2010); pyruvate dehydrogenase E1 component subunit beta: acoB (LA_2009).
2. 2-(alpha-Hydroxyethyl)thiamine diphosphate + Enzyme N6-(lipoyl)lysine <=> [Dihydrolipoyllysine-residue acetyltransferase] S-acetyldihydrolipoyllysine + Thiamin diphosphate (R03270, EC 1.2.4.1). Catalysed by pyruvate dehydrogenase E1 component subunit alpha: acoA; pyruvate dehydrogenase E1 component subunit beta: acoB.
3. [Dihydrolipoyllysine-residue acetyltransferase] S-acetyldihydrolipoyllysine => Acetyl-CoA + Enzyme N6-(dihydrolipoyl)lysine. Acetyl-CoA + Enzyme N6-(dihydrolipoyl)lysine <=> CoA + [Dihydrolipoyllysine-residue acetyltransferase] S-acetyldihydrolipoyllysine (R02569, EC 2.3.1.12). Catalysed by pyruvate dehydrogenase E2 component (dihydrolipoyllysine-residue acetyltransferase): aceF (LA_2008).
* Alternative to steps 1-3: Pyruvate => Acetyl-CoA. Pyruvate + CoA + NAD+ <=> Acetyl-CoA + CO2 + NADH + H+ (R00209, EC 1.2.1.104). Catalysed by pyruvate dehydrogenase E1 component subunit alpha: acoA; pyruvate dehydrogenase E1 component subunit beta: acoB; dihydrolipoyl dehydrogenase: lpd (LA_1223), lpd (LA_2886); pyruvate dehydrogenase E2 component (dihydrolipoyllysine-residue acetyltransferase): aceF.
4. Enzyme N6-(dihydrolipoyl)lysine <=> Enzyme N6-(lipoyl)lysine. Enzyme N6-(dihydrolipoyl)lysine + NAD+ <=> Enzyme N6-(lipoyl)lysine + NADH + H+ (R07618, EC 1.8.1.4). Catalysed by dihydrolipoyl dehydrogenase: lpd.

## Lipoic acid biosynthesis, plants and bacteria, octanoyl-ACP => dihydrolipoyl-E2/H (module M00881, complete in this genome)
1. Octanoyl-[acp] => [Lipoyl-carrier protein E2]-N6-octanoyl-L-lysine. Octanoyl-[acp] + Lipoyl-carrier protein E2 <=> [Lipoyl-carrier protein E2]-N6-octanoyl-L-lysine + Acyl-carrier protein (R12427, EC 2.3.1.181). Catalysed by lipoyl(octanoyl) transferase: lipB (LA_1731).
2. [Lipoyl-carrier protein E2]-N6-octanoyl-L-lysine => Enzyme N6-(dihydrolipoyl)lysine. [Lipoyl-carrier protein E2]-N6-octanoyl-L-lysine + [Fe-S] cluster scaffold protein carrying a [4Fe-4S]2+ cluster + 2 S-Adenosyl-L-methionine + 2 Reduced [2Fe-2S] ferredoxin + 8 H+ <=> Enzyme N6-(dihydrolipoyl)lysine + [Fe-S] cluster scaffold protein + 2 Hydrogen sulfide + 4 Fe2+ + 2 L-Methionine + 2 5'-Deoxyadenosine + 2 Oxidized [2Fe-2S] ferredoxin (R12423, EC 2.8.1.8). Catalysed by lipoyl synthase: lipA (LA_2292).
3. From the substrate of step 1: Octanoyl-[acp] => [Glycine cleavage system H]-N6-octanoyl-L-lysine. Octanoyl-[acp] + Glycine cleavage system H <=> [Glycine cleavage system H]-N6-octanoyl-L-lysine + Acyl-carrier protein (R12428, EC 2.3.1.181). Catalysed by lipoyl(octanoyl) transferase: lipB.
4. [Glycine cleavage system H]-N6-octanoyl-L-lysine => Dihydrolipoylprotein. [Glycine cleavage system H]-N6-octanoyl-L-lysine + [Fe-S] cluster scaffold protein carrying a [4Fe-4S]2+ cluster + 2 S-Adenosyl-L-methionine + 2 Reduced [2Fe-2S] ferredoxin + 8 H+ <=> Dihydrolipoylprotein + [Fe-S] cluster scaffold protein + 2 Hydrogen sulfide + 4 Fe2+ + 2 L-Methionine + 2 5'-Deoxyadenosine + 2 Oxidized [2Fe-2S] ferredoxin (R12424, EC 2.8.1.8). Catalysed by lipoyl synthase: lipA.

## Glycine cleavage system (module M00621, complete in this genome)
1. Glycine + Lipoylprotein <=> [Protein]-S8-aminomethyldihydrolipoyllysine + CO2 (R03425, EC 1.4.4.2). Catalysed by glycine cleavage system P protein (glycine dehydrogenase): gcvP (LA_0360).
2. [Protein]-S8-aminomethyldihydrolipoyllysine + Tetrahydrofolate <=> Dihydrolipoylprotein + 5,10-Methylenetetrahydrofolate + Ammonia (R04125, EC 2.1.2.10). Catalysed by glycine cleavage system T protein (aminomethyltransferase): gcvT (LA_0362).
3. Dihydrolipoylprotein <=> Lipoylprotein. Dihydrolipoylprotein + NAD+ <=> Lipoylprotein + NADH + H+ (R03815, EC 1.8.1.4). Catalysed by dihydrolipoyl dehydrogenase: lpd.
4. From the substrate of step 2: Glycine + Tetrahydrofolate => Ammonia + 5,10-Methylenetetrahydrofolate. Glycine + Tetrahydrofolate + NAD+ <=> 5,10-Methylenetetrahydrofolate + Ammonia + CO2 + NADH + H+ (R01221, EC 1.4.1.27). Catalysed by glycine cleavage system P protein (glycine dehydrogenase): gcvP; dihydrolipoyl dehydrogenase: lpd; glycine cleavage system T protein (aminomethyltransferase): gcvT; glycine cleavage system H protein: gcvH (LA_0361).

## Further reactions
* 2-Oxoglutarate + Thiamin diphosphate => 3-Carboxy-1-hydroxypropyl-ThPP. 2-Oxoglutarate + Thiamin diphosphate <=> 3-Carboxy-1-hydroxypropyl-ThPP + CO2 (R00621, EC 1.2.4.2). Catalysed by 2-oxoglutarate dehydrogenase E1 component: sucA (LA_1224).
* 3-Carboxy-1-hydroxypropyl-ThPP + Enzyme N6-(lipoyl)lysine <=> [Dihydrolipoyllysine-residue succinyltransferase] S-succinyldihydrolipoyllysine + Thiamin diphosphate (R03316, EC 1.2.4.2). Catalysed by 2-oxoglutarate dehydrogenase E1 component: sucA.
* [Dihydrolipoyllysine-residue succinyltransferase] S-glutaryldihydrolipoyllysine => Enzyme N6-(dihydrolipoyl)lysine + Glutaryl-CoA. Glutaryl-CoA + Enzyme N6-(dihydrolipoyl)lysine <=> CoA + [Dihydrolipoyllysine-residue succinyltransferase] S-glutaryldihydrolipoyllysine (R02571, EC 2.3.1.61). Catalysed by 2-oxoglutarate dehydrogenase E2 component (dihydrolipoamide succinyltransferase): aceF (LA_1222).
* [Dihydrolipoyllysine-residue succinyltransferase] S-succinyldihydrolipoyllysine => Succinyl-CoA + Enzyme N6-(dihydrolipoyl)lysine. Succinyl-CoA + Enzyme N6-(dihydrolipoyl)lysine <=> CoA + [Dihydrolipoyllysine-residue succinyltransferase] S-succinyldihydrolipoyllysine (R02570, EC 2.3.1.61). Catalysed by 2-oxoglutarate dehydrogenase E2 component (dihydrolipoamide succinyltransferase): aceF.
* (R)-Lipoate => Lipoyl-AMP. ATP + (R)-Lipoate <=> Diphosphate + Lipoyl-AMP (R07770, EC 6.3.1.20). Catalysed by lipoate---protein ligase: lplA (LA_1410).
* Octanoic acid => [Lipoyl-carrier protein E2]-N6-octanoyl-L-lysine. ATP + Octanoic acid + Lipoyl-carrier protein E2 <=> [Lipoyl-carrier protein E2]-N6-octanoyl-L-lysine + AMP + Diphosphate (R12429, EC 6.3.1.20). Catalysed by lipoate---protein ligase: lplA.
* (R)-Lipoate => Lipoylprotein. ATP + (R)-Lipoate + Glycine cleavage system H <=> Lipoylprotein + AMP + Diphosphate (R12433, EC 6.3.1.20). Catalysed by lipoate---protein ligase: lplA.
* Dihydrolipoate => Dihydrolipoyl-AMP. ATP + Dihydrolipoate <=> Dihydrolipoyl-AMP + Diphosphate (R12434). Catalysed by lipoate---protein ligase: lplA.
* (R)-Lipoate => Enzyme N6-(lipoyl)lysine. ATP + (R)-Lipoate + Lipoyl-carrier protein E2 <=> Enzyme N6-(lipoyl)lysine + AMP + Diphosphate (R12449, EC 6.3.1.20). Catalysed by lipoate---protein ligase: lplA.

## Modules complete in this genome
* Glycine cleavage system (M00621)
* Pyruvate oxidation, pyruvate => acetyl-CoA (M00307)
* Lipoic acid biosynthesis, plants and bacteria, octanoyl-ACP => dihydrolipoyl-E2/H (M00881)
